Lactobacillus namurensis str. Chizuka 01 (Tjmoutinho/Lactobacillus): Taurine and hypotaurine metabolism
Organism: Levilactobacillus namurensis str. Chizuka 01
3 reactions and 5 genes.
The model file names no subsystems; reactions are grouped by the subsystem or pathway that their identifiers have in BiGG, VMH, KEGG or MetaCyc, so a group may be only a fragment of its pathway.

1. ATP:acetate phosphotransferase (rxn00225_c), EC 2.7.2.1, 2.7.2.15
   ATP + Acetate ⇌ ADP + Acetylphosphate  (cytosol)
   Genes: 1302286_._3_._peg_._1053 or 1302286_._3_._peg_._1126 or 1302286_._3_._peg_._1884

2. acetyl-CoA:phosphate acetyltransferase (rxn00173_c), EC 2.3.1.8
   Phosphate + Acetyl-CoA ⇌ CoA + Acetylphosphate  (cytosol)
   Genes: 1302286_._3_._peg_._1767

3. L-arginine:taurine amidinotransferase (rxn14301_c), EC 2.1.4.1
   L-Arginine + Taurine ⇌ Ornithine + Taurocyamine  (cytosol)
   Genes: 1302286_._3_._peg_._264

Genes: 1302286_._3_._peg_._1053, 1302286_._3_._peg_._1126, 1302286_._3_._peg_._1884, 1302286_._3_._peg_._264, 1302286_._3_._peg_._1767